Fatty acid metabolism in Yarrowia lipolytica CLIB122
Subsystem of blankName (SysBioChalmers/Yarrowia_Multifactor), a genome-scale metabolic model of Yarrowia lipolytica CLIB122. It holds 44 reactions and 15 genes.

1. peroxisomal acyl-CoA thioesterase (6:0) (2233)
   hexanoyl-CoA [peroxisome] + H2O [peroxisome] + 2.3453 prot_Q6C1N6 [cytoplasm] → H+_p+1 [peroxisome] + hexanoate [peroxisome] + CoA [peroxisome]
   Genes: YALI0F14729g

2. 3-hydroxyacyl-CoA dehydrogenase (3-oxodecanoyl-CoA) (reversible) (2266_REV)
   H+_p+1 [peroxisome] + NADH [peroxisome] + 3-oxodecanoyl-CoA [peroxisome] + 1.47654 prot_F2Z6I5 [cytoplasm] → NAD [peroxisome] + (R)-3-hydroxydecanoyl-CoA [peroxisome]
   Genes: YALI0E15378g

3. 3-hydroxyacyl-CoA dehydrogenase (3-oxodecanoyl-CoA) (2266)
   NAD [peroxisome] + (R)-3-hydroxydecanoyl-CoA [peroxisome] + 2.18857 prot_F2Z6I5 [cytoplasm] → H+_p+1 [peroxisome] + NADH [peroxisome] + 3-oxodecanoyl-CoA [peroxisome]
   Genes: YALI0E15378g

4. 3-hydroxyacyl-CoA dehydrogenase (3-oxododecanoyl-CoA) (reversible) (2267_REV)
   H+_p+1 [peroxisome] + NADH [peroxisome] + 3-oxolauroyl-CoA [peroxisome] + 1.54029 prot_F2Z6I5 [cytoplasm] → NAD [peroxisome] + (R)-3-hydroxylauroyl-CoA [peroxisome]
   Genes: YALI0E15378g

5. 3-hydroxyacyl-CoA dehydrogenase (3-oxododecanoyl-CoA) (2267)
   NAD [peroxisome] + (R)-3-hydroxylauroyl-CoA [peroxisome] + 2.24778 prot_F2Z6I5 [cytoplasm] → H+_p+1 [peroxisome] + NADH [peroxisome] + 3-oxolauroyl-CoA [peroxisome]
   Genes: YALI0E15378g

6. 3-hydroxyacyl-CoA dehydrogenase (3-oxohexadecanoyl-CoA) (reversible) (2268_REV)
   H+_p+1 [peroxisome] + NADH [peroxisome] + 3-oxopalmitoyl-CoA [peroxisome] + 1.65666 prot_F2Z6I5 [cytoplasm] → NAD [peroxisome] + (R)-3-hydroxypalmitoyl-CoA [peroxisome]
   Genes: YALI0E15378g

7. 3-hydroxyacyl-CoA dehydrogenase (3-oxohexadecanoyl-CoA) (2268)
   NAD [peroxisome] + (R)-3-hydroxypalmitoyl-CoA [peroxisome] + 2.35384 prot_F2Z6I5 [cytoplasm] → H+_p+1 [peroxisome] + NADH [peroxisome] + 3-oxopalmitoyl-CoA [peroxisome]
   Genes: YALI0E15378g

8. 3-hydroxyacyl-CoA dehydrogenase (3-oxooctadecanoyl-CoA) (reversible) (2269_REV)
   H+_p+1 [peroxisome] + NADH [peroxisome] + 3-oxooctadecanoyl-CoA [peroxisome] + 1.70985 prot_F2Z6I5 [cytoplasm] → NAD [peroxisome] + (R)-3-hydroxyoctadecanoyl-CoA [peroxisome]
   Genes: YALI0E15378g

9. 3-hydroxyacyl-CoA dehydrogenase (3-oxooctadecanoyl-CoA) (2269)
   NAD [peroxisome] + (R)-3-hydroxyoctadecanoyl-CoA [peroxisome] + 0.375386 prot_F2Z6I5 [cytoplasm] → H+_p+1 [peroxisome] + NADH [peroxisome] + 3-oxooctadecanoyl-CoA [peroxisome]
   Genes: YALI0E15378g

10. 3-hydroxyacyl-CoA dehydrogenase (3-oxotetradecanoyl-CoA) (reversible) (57_REV)
   3-oxotetradecanoyl-CoA [peroxisome] + H+_p+1 [peroxisome] + NADH [peroxisome] + 1.60023 prot_F2Z6I5 [cytoplasm] → (R)-3-hydroxytetradecanoyl-CoA [peroxisome] + NAD [peroxisome]
   Genes: YALI0E15378g

11. 3-hydroxyacyl-CoA dehydrogenase (3-oxotetradecanoyl-CoA) (57)
   (R)-3-hydroxytetradecanoyl-CoA [peroxisome] + NAD [peroxisome] + 0.375386 prot_F2Z6I5 [cytoplasm] → 3-oxotetradecanoyl-CoA [peroxisome] + H+_p+1 [peroxisome] + NADH [peroxisome]
   Genes: YALI0E15378g

12. acetyl-CoA C-acyltransferase (lauroyl-CoA) (105)
   3-oxotetradecanoyl-CoA [peroxisome] + CoA [peroxisome] + 1.86259 prot_Q05493 [cytoplasm] → acetyl-CoA [peroxisome] + lauroyl-CoA [peroxisome]
   Genes: YALI0E18568g

13. carnitine O-acetyltransferase (253)
   acetyl-CoA [peroxisome] + (R)-carnitine [peroxisome] + 0.19459 prot_Q6CF46 [cytoplasm] → CoA [peroxisome] + O-acetylcarnitine [peroxisome]
   Genes: YALI0B10340g

14. carnitine O-acetyltransferase (reversible) (253_REV)
   CoA [peroxisome] + O-acetylcarnitine [peroxisome] + 1.15825 prot_Q6CF46 [cytoplasm] → acetyl-CoA [peroxisome] + (R)-carnitine [peroxisome]
   Genes: YALI0B10340g

15. peroxisomal acyl-CoA thioesterase (845)
   lauroyl-CoA [peroxisome] + H2O [peroxisome] + 3.14898 prot_Q6C1N6 [cytoplasm] → H+_p+1 [peroxisome] + CoA [peroxisome] + laurate [peroxisome]
   Genes: YALI0F14729g

16. acetyl-CoA C-acyltransferase (myristoyl-CoA) (102)
   CoA [peroxisome] + 3-oxopalmitoyl-CoA [peroxisome] + 1.86259 prot_Q05493 [cytoplasm] → acetyl-CoA [peroxisome] + myristoyl-CoA [peroxisome]
   Genes: YALI0E18568g

17. peroxisomal acyl-CoA thioesterase (848)
   myristoyl-CoA [peroxisome] + H2O [peroxisome] + 3.42229 prot_Q6C1N6 [cytoplasm] → H+_p+1 [peroxisome] + CoA [peroxisome] + myristate [peroxisome]
   Genes: YALI0F14729g

18. acetyl-CoA C-acyltransferase (decanoyl-CoA) (107)
   CoA [peroxisome] + 3-oxolauroyl-CoA [peroxisome] + 1.86259 prot_Q05493 [cytoplasm] → acetyl-CoA [peroxisome] + decanoyl-CoA [peroxisome]
   Genes: YALI0E18568g

19. peroxisomal acyl-CoA thioesterase (844)
   decanoyl-CoA [peroxisome] + H2O [peroxisome] + 2.88431 prot_Q6C1N6 [cytoplasm] → H+_p+1 [peroxisome] + CoA [peroxisome] + decanoate [peroxisome]
   Genes: YALI0F14729g

20. acetyl-CoA C-acyltransferase (octanoyl-CoA) (106)
   CoA [peroxisome] + 3-oxodecanoyl-CoA [peroxisome] + 1.86259 prot_Q05493 [cytoplasm] → acetyl-CoA [peroxisome] + octanoyl-CoA [peroxisome]
   Genes: YALI0E18568g

21. peroxisomal acyl-CoA thioesterase (850)
   octanoyl-CoA [peroxisome] + H2O [peroxisome] + 2.61601 prot_Q6C1N6 [cytoplasm] → H+_p+1 [peroxisome] + CoA [peroxisome] + octanoate [peroxisome]
   Genes: YALI0F14729g

22. peroxisomal acyl-CoA thioesterase (16:1) (2234)
   palmitoleoyl-CoA [peroxisome] + H2O [peroxisome] + 2.20784 prot_Q6C1N6 [cytoplasm] → H+_p+1 [peroxisome] + palmitoleate [peroxisome] + CoA [peroxisome]
   Genes: YALI0F14729g

23. peroxisomal acyl-CoA thioesterase (18:1) (2235)
   oleoyl-CoA [peroxisome] + H2O [peroxisome] + 2.22484 prot_Q6C1N6 [cytoplasm] → H+_p+1 [peroxisome] + oleate [peroxisome] + CoA [peroxisome]
   Genes: YALI0F14729g

24. 2-enoyl-CoA hydratase (3-hydroxydecanoyl-CoA) (2248)
   trans-dec-2-enoyl-CoA [peroxisome] + H2O [peroxisome] + 2.0067 prot_F2Z6I5 [cytoplasm] → (R)-3-hydroxydecanoyl-CoA [peroxisome]
   Genes: YALI0E15378g

25. 2-enoyl-CoA hydratase (3-hydroxydodecanoyl-CoA) (2249)
   trans-dodec-2-enoyl-CoA [peroxisome] + H2O [peroxisome] + 2.0716 prot_F2Z6I5 [cytoplasm] → (R)-3-hydroxylauroyl-CoA [peroxisome]
   Genes: YALI0E15378g

26. 2-enoyl-CoA hydratase (3-hydroxytetradecanoyl-CoA) (2250)
   trans-tetradec-2-enoyl-CoA [peroxisome] + H2O [peroxisome] + 2.13197 prot_F2Z6I5 [cytoplasm] → (R)-3-hydroxytetradecanoyl-CoA [peroxisome]
   Genes: YALI0E15378g

27. 2-enoyl-CoA hydratase (3-hydroxyhexadecanoyl-CoA) (2251)
   hexadec-2-enoyl-CoA [peroxisome] + H2O [peroxisome] + 2.18822 prot_F2Z6I5 [cytoplasm] → (R)-3-hydroxypalmitoyl-CoA [peroxisome]
   Genes: YALI0E15378g

28. 2-enoyl-CoA hydratase (3-hydroxyoctadecanoyl-CoA) (2252)
   trans-octadec-2-enoyl-CoA [peroxisome] + H2O [peroxisome] + 2.24077 prot_F2Z6I5 [cytoplasm] → (R)-3-hydroxyoctadecanoyl-CoA [peroxisome]
   Genes: YALI0E15378g

29. 2-enoyl-CoA hydratase (3-hydroxyhexacosanoyl-CoA) (2253)
   trans-hexacos-2-enoyl-CoA [peroxisome] + H2O [peroxisome] + 2.4202 prot_F2Z6I5 [cytoplasm] → (R)-3-hydroxyhexacosanoyl-CoA [peroxisome]
   Genes: YALI0E15378g

30. fatty acid oxidation (C18:2) (381_EXP_1)
   8 NAD [peroxisome] + 8 CoA [peroxisome] + 6 oxygen [peroxisome] + 8 H2O [peroxisome] + octadec-9-ynoyl-CoA [peroxisome] + 1.61031 prot_F2Z630 [cytoplasm] → 8 H+_p+1 [peroxisome] + 8 NADH [peroxisome] + 9 acetyl-CoA [peroxisome] + 6 hydrogen peroxide [peroxisome]
   Genes: YALI0C23859g

31. fatty acid oxidation (C18:2) (381_EXP_2)
   8 NAD [peroxisome] + 8 CoA [peroxisome] + 6 oxygen [peroxisome] + 8 H2O [peroxisome] + octadec-9-ynoyl-CoA [peroxisome] + 0.60994 prot_O74936 [cytoplasm] → 8 H+_p+1 [peroxisome] + 8 NADH [peroxisome] + 9 acetyl-CoA [peroxisome] + 6 hydrogen peroxide [peroxisome]
   Genes: YALI0D24750g

32. fatty acid oxidation (C18:2) (381_EXP_3)
   8 NAD [peroxisome] + 8 CoA [peroxisome] + 6 oxygen [peroxisome] + 8 H2O [peroxisome] + octadec-9-ynoyl-CoA [peroxisome] + 0.387204 prot_Q6C6T0 [cytoplasm] → 8 H+_p+1 [peroxisome] + 8 NADH [peroxisome] + 9 acetyl-CoA [peroxisome] + 6 hydrogen peroxide [peroxisome]
   Genes: YALI0E06567g

33. fatty acid oxidation (C18:2) (381_EXP_4)
   8 NAD [peroxisome] + 8 CoA [peroxisome] + 6 oxygen [peroxisome] + 8 H2O [peroxisome] + octadec-9-ynoyl-CoA [peroxisome] + 3.7419 prot_F2Z627 [cytoplasm] → 8 H+_p+1 [peroxisome] + 8 NADH [peroxisome] + 9 acetyl-CoA [peroxisome] + 6 hydrogen peroxide [peroxisome]
   Genes: YALI0E27654g

34. fatty acid oxidation (C18:2) (381_EXP_5)
   8 NAD [peroxisome] + 8 CoA [peroxisome] + 6 oxygen [peroxisome] + 8 H2O [peroxisome] + octadec-9-ynoyl-CoA [peroxisome] + 4.08993 prot_O74934 [cytoplasm] → 8 H+_p+1 [peroxisome] + 8 NADH [peroxisome] + 9 acetyl-CoA [peroxisome] + 6 hydrogen peroxide [peroxisome]
   Genes: YALI0E32835g

35. fatty acid oxidation (C18:2) (381_EXP_6)
   8 NAD [peroxisome] + 8 CoA [peroxisome] + 6 oxygen [peroxisome] + 8 H2O [peroxisome] + octadec-9-ynoyl-CoA [peroxisome] + 1.39789 prot_F2Z6I5 [cytoplasm] + 1.13054 prot_O74935 [cytoplasm] + 0.61862 prot_Q05493 [cytoplasm] + 0.459378 prot_Q6C0S5 [cytoplasm] → 8 H+_p+1 [peroxisome] + 8 NADH [peroxisome] + 9 acetyl-CoA [peroxisome] + 6 hydrogen peroxide [peroxisome]
   Genes: YALI0F10857g and YALI0E18568g and YALI0E15378g and YALI0F22121g

36. peroxisomal acyl-CoA thioesterase (847)
   palmitoyl-CoA [peroxisome] + H2O [peroxisome] + 3.81863 prot_Q6C1N6 [cytoplasm] → H+_p+1 [peroxisome] + CoA [peroxisome] + palmitate [peroxisome]
   Genes: YALI0F14729g

37. peroxisomal acyl-CoA thioesterase (849)
   stearoyl-CoA [peroxisome] + H2O [peroxisome] + 4.23767 prot_Q6C1N6 [cytoplasm] → H+_p+1 [peroxisome] + CoA [peroxisome] + stearate [peroxisome]
   Genes: YALI0F14729g

38. peroxisomal acyl-CoA thioesterase (18:2) (yli0013)
   linoleoyl-CoA [peroxisome] + H2O [peroxisome] + 21.5441 prot_Q6C5Q8 [cytoplasm] → H+_p+1 [peroxisome] + linoleate [peroxisome] + CoA [peroxisome]
   Genes: YALI0E16016g

39. peroxisomal acyl-CoA thioesterase (4:0) (2232)
   butanoyl-CoA [peroxisome] + H2O [peroxisome] + 2.01999 prot_Q6C1N6 [cytoplasm] → H+_p+1 [peroxisome] + butyrate [peroxisome] + CoA [peroxisome]
   Genes: YALI0F14729g

40. fatty-acid--CoA ligase (butyrate) (iNL2015)
   butyrate [peroxisome] + CoA [peroxisome] + ATP [peroxisome] + 0.0716282 prot_F2Z5Z7 [cytoplasm] + 0.0706356 prot_Q6C8J2 [cytoplasm] → butanoyl-CoA [peroxisome] + AMP [peroxisome] + diphosphate [peroxisome]
   Genes: YALI0D19184g and YALI0B09361g

41. carnitine O-acetyltransferase (252)
   (R)-carnitine + acetyl-CoA + 0.239239 prot_Q6C0W4 → O-acetylcarnitine + CoA  (cytoplasm)
   Genes: YALI0F21197g

42. carnitine O-acetyltransferase (reversible) (252_REV)
   O-acetylcarnitine + CoA + 0.788906 prot_Q6C0W4 → (R)-carnitine + acetyl-CoA  (cytoplasm)
   Genes: YALI0F21197g

43. carnitine O-acetyltransferase (254)
   O-acetylcarnitine [mitochondrion] + CoA [mitochondrion] + 1.15825 prot_Q6CF46 [cytoplasm] → (R)-carnitine [mitochondrion] + acetyl-CoA [mitochondrion]
   Genes: YALI0B10340g

44. carnitine O-acetyltransferase (reversible) (254_REV)
   (R)-carnitine [mitochondrion] + acetyl-CoA [mitochondrion] + 0.19459 prot_Q6CF46 [cytoplasm] → O-acetylcarnitine [mitochondrion] + CoA [mitochondrion]
   Genes: YALI0B10340g

Genes: YALI0E18568g, YALI0F14729g, YALI0E15378g, YALI0F21197g, YALI0B10340g, YALI0C23859g, YALI0D24750g, YALI0E06567g, YALI0E27654g, YALI0E32835g, YALI0F10857g, YALI0F22121g, YALI0D19184g, YALI0B09361g, YALI0E16016g